A KEGG organism pathway
Organism: Listeria ivanovii subsp. londoniensis WSLC 30151 (Prokaryotes > Bacteria > Bacilli > Listeria)
Projected from a reference pathway through KEGG orthologs, so not all of it need apply to this organism.

[Reactions]
D-Glucose 1-phosphate => UDP-glucose. UTP + D-Glucose 1-phosphate <=> Diphosphate + UDP-glucose (R00289, EC 2.7.7.9). Catalysed by UTP--glucose-1-phosphate uridylyltransferase: JL53_06165.
D-Glucose 1-phosphate <=> D-Glucose 6-phosphate (R08639, EC 5.4.2.2). Catalysed by phosphoglucomutase: JL53_13265.
D-Glucose => D-Glucose 6-phosphate. ATP + D-Glucose <=> ADP + D-Glucose 6-phosphate (R00299, EC 2.7.1.2). Catalysed by glucokinase: JL53_02805, JL53_07475.
beta-D-Glucose 1-phosphate <=> D-Glucose 6-phosphate (R11310, EC 5.4.2.6). Catalysed by beta-phosphoglucomutase: JL53_00090.
D-Glucose 6-phosphate <=> D-Fructose 6-phosphate (R00771, EC 5.3.1.9). Catalysed by glucose-6-phosphate isomerase: JL53_12715.
alpha,alpha'-Trehalose 6-phosphate => D-Glucose + D-Glucose 6-phosphate. H2O + alpha,alpha'-Trehalose 6-phosphate <=> D-Glucose + D-Glucose 6-phosphate (R00837, EC 3.2.1.93). Catalysed by trehalose-6-phosphate hydrolase: JL53_07045.
alpha,alpha-Trehalose => alpha,alpha'-Trehalose 6-phosphate. alpha,alpha-Trehalose + Protein N(pi)-phospho-L-histidine <=> alpha,alpha'-Trehalose 6-phosphate + Protein histidine (R02780, EC 2.7.1.201). Catalysed by sugar PTS system EIIA component: JL53_03180, JL53_05830; trehalose PTS system EIIBC or EIIBCA component: JL53_07050.
Cellobiose => D-Glucose. Cellobiose + H2O <=> 2 D-Glucose (R00306, EC 3.2.1.21). Catalysed by beta-glucosidase: JL53_06325, JL53_08910, JL53_09655; beta-glucosidase: JL53_02215.
Cellobiose => 6-Phospho-beta-D-glucosyl-(1,4)-D-glucose. Protein N(pi)-phospho-L-histidine + Cellobiose <=> Protein histidine + 6-Phospho-beta-D-glucosyl-(1,4)-D-glucose (R11172, EC 2.7.1.205). Catalysed by cellobiose PTS system EIIA component: JL53_12450, JL53_14540, JL53_14985, JL53_04700, JL53_08905, JL53_05290, JL53_09575; cellobiose PTS system EIIB component: JL53_06215, JL53_14530, JL53_12745, JL53_14970, JL53_02225, JL53_04690, JL53_08915, JL53_05065, JL53_05280, JL53_09580; cellobiose PTS system EIIC component: JL53_14535, JL53_14675, JL53_14975, JL53_02220, JL53_04655, JL53_04695, JL53_08920, JL53_00350, JL53_05070, JL53_05205, JL53_05285.
6-Phospho-beta-D-glucosyl-(1,4)-D-glucose => D-Glucose 6-phosphate + D-Glucose. 6-Phospho-beta-D-glucosyl-(1,4)-D-glucose + H2O <=> D-Glucose + D-Glucose 6-phosphate (R00839, EC 3.2.1.86). Catalysed by 6-phospho-beta-glucosidase: JL53_02835, JL53_02880; 6-phospho-beta-glucosidase: JL53_01780, JL53_01835, JL53_02015, JL53_14965, JL53_14995, JL53_02090, JL53_00270, JL53_05295, JL53_03125, JL53_00945.
Cellodextrin => Cellobiose + D-Glucose. Cellodextrin + (n-2) H2O <=> (n-2) D-Glucose + Cellobiose (R02887, EC 3.2.1.21). Catalysed by beta-glucosidase: JL53_06325, JL53_08910, JL53_09655; beta-glucosidase: JL53_02215.
Starch <=> Dextrin + Maltose (R02112, EC 3.2.1.133). Catalysed by cyclomaltodextrinase / maltogenic alpha-amylase / neopullulanase: JL53_11785.
Maltose => D-Glucose. Maltose + H2O <=> 2 D-Glucose (R00028, EC 3.2.1.20). Catalysed by alpha-glucosidase: JL53_01310.
Maltose => D-Glucose + beta-D-Glucose 1-phosphate. Maltose + Orthophosphate <=> D-Glucose + beta-D-Glucose 1-phosphate (R01555, EC 2.4.1.8). Catalysed by maltose phosphorylase: JL53_11760.
Maltose => Maltose 6'-phosphate. Protein N(pi)-phospho-L-histidine + Maltose <=> Protein histidine + Maltose 6'-phosphate (R04111, EC 2.7.1.208). Catalysed by sugar PTS system EIIA component: JL53_03180, JL53_05830.
Dextrin => D-Glucose. Dextrin + H2O <=> D-Glucose + Dextrin (R01791, EC 3.2.1.10). Catalysed by oligo-1,6-glucosidase: JL53_01755, JL53_01315.
Cyclomaltodextrin => Maltodextrin. Cyclomaltodextrin + H2O <=> Maltodextrin (R03122, EC 3.2.1.54). Catalysed by cyclomaltodextrinase / maltogenic alpha-amylase / neopullulanase: JL53_11785.
Maltodextrin => Maltose. Maltodextrin + H2O <=> Maltose (R11262, EC 3.2.1.133). Catalysed by cyclomaltodextrinase / maltogenic alpha-amylase / neopullulanase: JL53_11785.
Sucrose => D-Glucose + D-Fructose. Sucrose + H2O <=> D-Fructose + D-Glucose (R00801, EC 3.2.1.10, 3.2.1.20). Catalysed by oligo-1,6-glucosidase: JL53_01755, JL53_01315; alpha-glucosidase: JL53_01310.
D-Fructose => D-Fructose 6-phosphate. ATP + D-Fructose <=> ADP + D-Fructose 6-phosphate (R00760, EC 2.7.1.4). Catalysed by fructokinase: JL53_04680.
Sucrose <=> D-Fructose + D-Glucose 1-phosphate. Sucrose + Orthophosphate <=> D-Fructose + D-Glucose 1-phosphate (R00803, EC 2.4.1.7). Catalysed by sucrose phosphorylase: JL53_01760.
Sucrose => Sucrose 6-phosphate. Sucrose + Protein N(pi)-phospho-L-histidine <=> Sucrose 6-phosphate + Protein histidine (R00811, EC 2.7.1.211). Catalysed by sucrose PTS system EIIBCA or EIIBC component: JL53_09150.
Isomaltose => D-Glucose. Isomaltose + H2O <=> alpha-D-Glucose + D-Glucose (R01718, EC 3.2.1.10). Catalysed by oligo-1,6-glucosidase: JL53_01755, JL53_01315.
beta-D-Glucoside => D-Glucose. beta-D-Glucoside + H2O <=> D-Glucose + ROH (R03527, EC 3.2.1.21). Catalysed by beta-glucosidase: JL53_06325, JL53_08910, JL53_09655; beta-glucosidase: JL53_02215.

Name of this pathway: Starch and sucrose metabolism - Listeria ivanovii subsp. londoniensis WSLC 30151
KEGG pathway lio00500
Class: Metabolism > Carbohydrate metabolism
